Glyoxylate and dicarboxylate metabolism - Wolbachia endosymbiont of Howardula sp. HA_SPA
KEGG pathway wenh00630
Organism: Wolbachia endosymbiont of Howardula sp. HA_SPA (Prokaryotes > Bacteria > Alphaproteobacteria > Wolbachia)
The steps and any description are KEGG's general ones. This genome's genes are matched to them by orthology.
Only part of this genome's gene assignments is listed here.
Class: Metabolism > Carbohydrate metabolism

Reactions:
  Propanoyl-CoA => (S)-Methylmalonyl-CoA. ATP + Propanoyl-CoA + HCO3- <=> ADP + Orthophosphate + (S)-Methylmalonyl-CoA (R01859, EC 6.4.1.3). Catalysed by propionyl-CoA carboxylase beta subunit: MC061_01875.
  2-Phosphoglycolate => Glycolate. 2-Phosphoglycolate + H2O <=> Glycolate + Orthophosphate (R01334, EC 3.1.3.18). Catalysed by phosphoglycolate phosphatase: MC061_00575.
  Glycine => L-Serine. 5,10-Methylenetetrahydrofolate + Glycine + H2O <=> Tetrahydrofolate + L-Serine (R00945, EC 2.1.2.1). Catalysed by glycine hydroxymethyltransferase: MC061_00265.
  Glycine => Ammonia. Glycine + Tetrahydrofolate + NAD+ <=> 5,10-Methylenetetrahydrofolate + Ammonia + CO2 + NADH + H+ (R01221, EC 1.4.1.27). Catalysed by dihydrolipoyl dehydrogenase: lpdA (MC061_01135), lpdA (MC061_01145).
  (S)-Malate <=> Oxaloacetate. (S)-Malate + NAD+ <=> Oxaloacetate + NADH + H+ (R00342, EC 1.1.1.37). Catalysed by malate dehydrogenase: mdh (MC061_00910).
